762948.4 (emmamglass/ProbioticsAndWomensHealth): Reactions with no subsystem
Organism: Rothia dentocariosa ATCC 17931
88 reactions and 97 genes.
The model names genes by KEGG entries, such as rdn:HMPREF0733_12043. These are probably homologs, not this organism's own genes.

reaction | equation | compartment | EC | gene rule | PMID
6-Phospho-Beta-D-Glucosyl-(1->4)-D-Glucose 6-Phosphoglucohydrolase | cellobiose 6-phoshate + H2O <-> beta-D-Glucose + beta-D-Glucose 6-phosphate | cytosol | 3.2.1.86 | rdn:HMPREF0733_12043 | -
ATP:adenylylsulfate 3'-phosphotransferase | Adenylylselenate + ATP <-> 3'-Phosphoadenylylselenate + ADP + H+ | cytosol | 2.7.1.25 | pmob:HG718_01310 or lagg:B0E33_03325 or brc:BCCGELA001_32535 or brk:CWS35_01960 or nio:NITINOP_1277 | -
dTDPglucose 4-epimerase | dTDPglucose <-> dTDP-galactose | cytosol | 5.1.3.2 | erf:FIU90_05980 or rdn:HMPREF0733_10134 or cai:Caci_0994 or rdn:HMPREF0733_11714 or ccro:CMC5_056710 | -
3'(2'),5'-BISPHOSPHATE-NUCLEOTIDASE-RXN | Adenosine 3-5-bisphosphate + H2O -> Phosphate + AMP | cytosol | 3.1.3.7 | dal:Dalk_2742 or kst:KSMBR1_2007 or rdn:HMPREF0733_10121 | -
rxn03282 | 5beta-Cholestane-3alpha,7alpha,26-triol + NAD <-> 3alpha,7alpha-Dihydroxy-5beta-cholestan-26-al + NADH + H+ | cytosol | 1.1.1.1 | lfu:HR49_11570 or blo:BL1090 or reh:H16_B1699 or efq:DR75_2149 or std:SPPN_10495 | -
3alpha,7alpha-Dihydroxy-5beta-cholestan-26-al:NAD+ oxidoreductase | H2O + NAD + 3alpha,7alpha-Dihydroxy-5beta-cholestan-26-al <-> 3alpha,7alpha-Dihydroxy-5beta-cholestanate + NADH + 2 H+ | cytosol | 1.2.1.3 | rdn:HMPREF0733_11439 | -
N-Acetylmuramoyl-Ala amidohydrolase | N-Acetylmuramoyl-Ala + H2O <-> N-Acetyl-D-muramoate + L-Alanine | cytosol | 3.5.1.28 | bko:CKF48_14620 or grc:GI584_08800 or micg:GJV80_20440 or mpro:BJP34_26000 or rdn:HMPREF0733_10347 or jeh:EJN90_06415 | -
Protein biosynthesis | 0.5 L-Alanine + 0.25 L-Arginine + 0.5 L-Asparagine + 0.5 L-Aspartate + 0.05 L-Cysteine + 0.25 L-Glutamine + 0.5 L-Glutamate + 0.5 Glycine + 0.05 L-Histidine + 0.5 L-Isoleucine + 0.5 L-Leucine + 0.5 L-Lysine + 0.25 L-Methionine + 0.5 L-Phenylalanine + 0.25 L-Proline + 0.5 L-Serine + 0.5 L-Threonine + 0.05 L-Tryptophan + 0.25 L-Tyrosine + 0.5 L-Valine + H2O + 20 ATP -> Protein biosynthesis + 20 ADP + 20 Phosphate | cytosol | - | - | -
Biomass Reaction | 0.4 Protein biosynthesis + 0.15 RNA transcription + 0.05 DNA replication + 0.05 Lipid + 0.2 Cofactor Pool + 20 H2O + 20 ATP -> Biomass + 20 ADP + 20 Phosphate | cytosol | - | - | -
CTP:tRNA cytidylyltransferase | tRNA with a 3' cytidine + CTP <-> tRNA with a 3' CC + PPi + H+ | cytosol | 2.7.7.72 | tphg:FUT81_10530 | -
ATP:tRNA adenylyltransferase | tRNA with a 3' CC + ATP <-> tRNA with a 3' CCA end + PPi + H+ | cytosol | 2.7.7.72 | tphg:FUT81_10530 | -
Pled | 2 GTP <-> cdiGMP + 2 PPi + 2 H+ | cytosol | 2.7.7.65 | pbh:AAW51_0027 or abf:AMK58_16050 or azt:TSH58p_28455 or scl:sce1764 or acp:A2cp1_0458 or mmet:MCMEM_0128 or mxa:MXAN_3735 | -
2-Propyn-1-al:NAD+ oxidoreductase | 2-Propyn-1-al + H2O + NAD <-> Propynoate + NADH + 2 H+ | cytosol | 1.2.1.3 | rdn:HMPREF0733_11439 | -
(3R)-3-hydroxyacyl-CoA hydro-lyase | (R)-3-Hydroxyacyl-CoA <-> trans-2-Enoyl-CoA + H2O | cytosol | 4.2.1.119 | htu:Htur_2338 | -
NADH:(quinone-acceptor) oxidoreductase | Vitamin K + NADH + H+ <-> Reduced Vitamin K + NAD | cytosol | 1.6.5.2 | bcz:BCE33L3128 or rdn:HMPREF0733_11633 or dgi:Desgi_2643 or fki:FK004_05220 or meth:MBMB1_1731 | -
2-Acylglycerol Acylhydrolase | 2-Glyceride + H2O <-> Carboxylic acid + H+ + Glycerol | cytosol | 3.1.1.23 | sphq:BWQ93_19040 | -
Monocarboxylic acid amide amidohydrolase | Monocarboxylic acid amide + H2O <-> NH3 + Carboxylic acid | cytosol | 3.5.1.4 | lagg:B0E33_10030 or fbt:D770_25305 | -
cardiolipin synthase (periplasmic, n-C18:0) | 2 Phosphatidylglycerol dioctadecanoyl <-> cardiolipin tetraoctadecanoyl + Glycerol | cytosol | - | - | -
cardiolipin hydrolase (periplasm, n-C18:0) | cardiolipin tetraoctadecanoyl + H2O <-> 1,2-dioctadecanoyl-sn-glycerol 3-phosphate + Phosphatidylglycerol dioctadecanoyl | cytosol | - | - | -
Phospholipase A2 (phosphatidate, n-C18:0) (periplasm) | H2O + 1,2-dioctadecanoyl-sn-glycerol 3-phosphate <-> 1-octadecanoyl-sn-glycerol 3-phosphate + 2 H+ + ocdca | cytosol | 3.1.1.4 | - | -
Lysophospholipase L1 (2-acylglycerophosphotidate, n-C18:0) (periplasm) | H2O + 1-octadecanoyl-sn-glycerol 3-phosphate <-> H+ + Glycerol-3-phosphate + ocdca | cytosol | 3.1.1.5 | - | -
Phosphatidylglycerol synthase (n-C16:0) | CDP-1,2-dihexadecanoylglycerol + Glycerol-3-phosphate <-> Phosphatidylglycerophosphate dihexadecanoyl + CMP | cytosol | 2.7.8.5 | - | -
Lipid composition | 0.005 Phosphatidylglycerophosphate ditetradecanoyl + 0.005 Diglucosyl-1,2 dipalmitoylglycerol + 0.005 Phosphatidylglycerophosphate dihexadecanoyl + 0.005 Phosphatidylglycerol dioctadecanoyl + 0.005 Diglucosyl-1,2 dimyristoylglycerol + 0.005 Monoglucosyl-1,2 dipalmitoylglycerol + 0.005 Monoglucosyl-1,2 dimyristoylglycerol -> Lipid | cytosol | - | - | -
Phosphatidylglycerol synthase (n-C14:0) | CDP-1,2-ditetradecanoylglycerol + Glycerol-3-phosphate <-> CMP + Phosphatidylglycerophosphate ditetradecanoyl | cytosol | 2.7.8.5 | - | -
Lysophospholipase L2 (2-acylglycerophosphotidate, n-C16:0) | H2O + 2-hexadecanoyl-sn-glycerol 3-phosphate <-> 2 H+ + Glycerol-3-phosphate + Palmitate | cytosol | 3.1.1.5 | - | -
Lysophospholipase L2 (2-acylglycerophosphotidate, n-C14:0) | H2O + 2-tetradecanoyl-sn-glycerol 3-phosphate <-> 2 H+ + Glycerol-3-phosphate + Myristic acid | cytosol | 3.1.1.5 | - | -
Phospholipase A1 (phosphatidate, n-C14:0) (periplasm) | H2O + 1,2-ditetradecanoyl-sn-glycerol 3-phosphate <-> 2-tetradecanoyl-sn-glycerol 3-phosphate + H+ + Myristic acid | cytosol | 3.1.1.32 | - | -
Phospholipase A1 (phosphatidate, n-C16:0) (periplasm) | H2O + 1,2-dihexadecanoyl-sn-glycerol 3-phosphate <-> 2-hexadecanoyl-sn-glycerol 3-phosphate + H+ + Palmitate | cytosol | 3.1.1.32 | - | -
precorrin-6Y C5,15-methyltransferase (decarboxylating) | Cobalt-precorrin 6B + 2 S-Adenosyl-L-methionine <-> Cobalt-precorrin 8 + CO2 + 2 S-Adenosyl-homocysteine + H+ | cytosol | 2.1.1.132 | mka:MK1037 | -
Atp:L-Selenomethione S-Adenosyltransferase | Selenomethionine + H2O + ATP <-> Se-Adenosylselenomethionine + Phosphate + PPi + H+ | cytosol | 2.5.1.6 | rdn:HMPREF0733_11983 | -
Acyl-CoA:methylmalonyl-CoA C-acyltransferase (decarboxylating, oxoacyl- and enoyl-reducing) | L-methylmalonyl-CoA + Acyl-CoA + NADPH + 4 H+ <-> Multi-methyl-branched acyl-CoA + H2O + NADP + CoA + CO2 | cytosol | 2.3.1.111 | fal:FRAAL1289 | -
UDP-N-acetyl-D-glucosamine:protein-O-beta-N-acetyl-D-glucosaminyl transferase | [Protein]-L-serine + UDP-N-acetylglucosamine <-> [Protein]-3-O-(N-acetyl-D-glucosaminyl)-L-serine + UDP | cytosol | 2.4.1.255 | chj:NCTC10426_01937 | -
Histidinol dehydrogenase | H2O + 2 NAD + L-Histidinol <-> 2 NADH + 3 H+ + L-Histidine | cytosol | 1.1.1.23 | bcv:Bcav_2396 | -
4-(phosphonooxy)threonine:NAD oxidoreductase | NAD + 4-(Phosphonooxy)-threonine -> NADH + CO2 + 3-Amino-2-oxopropyl phosphate | cytosol | 1.1.1.262 | rhj:HZY79_12550 | -
Plastoquinol:oxidized-plastocyanin oxidoreductase | Plastoquinol-9 + 2 Oxidized plastocyanin <-> Plastoquinone A + 2 Reduced plastocyanin + 2 H+ | cytosol | 1.10.9.1 | bcv:Bcav_0242 or bfa:Bfae_09350 | -
Plastoquinol:oxidized-plastocyanin oxidoreductase | Plastoquinol-1 + 2 Oxidized plastocyanin <-> Plastoquinone-1 + 2 H+ + 2 Reduced plastocyanin | cytosol | 1.10.9.1 | bcv:Bcav_0242 or bfa:Bfae_09350 | -
[enzyme]-S-sulfanylcysteine:tRNA-uridine sulfurtransferase(ATP-hydrolysing) | tRNA uridine + C15812 + ATP <-> tRNA containing s2U + C15811 + PPi + AMP | cytosol | 2.8.1.4 | rdn:HMPREF0733_10070 | -
O3-Acetyl-L-serine acetate-lyase (adding hydrogen sulfide) | H2S2O3 + O-Acetyl-L-serine + trdrd <-> Sulfite + Acetate + H+ + L-Cysteine + trdox | cytosol | 2.5.1.47, 2.5.1.49 | rdn:HMPREF0733_11133 or rdn:HMPREF0733_12156 or cms:CMS2340 or rdn:HMPREF0733_11516 | -
Citrate Oxaloacetate-Lyase (Forming Acetate From The Pro-S Carboxymethyl Group Of Citrate) | Citrate <-> Acetate + Oxaloacetate | cytosol | 4.1.3.6 | rdn:HMPREF0733_10640 | -
Hydrogen Sulfide Nadp Oxidoreductase | 3 H2O + NADP + H2S <-> NADPH + 5 H+ + Sulfite | cytosol | - | - | -
O-Succinylhomoserine (Thiol)-Lyase | L-Cysteine + O-Succinyl-L-homoserine -> Cystathionine + Succinate + H+ | cytosol | 2.5.1.48 | rdn:HMPREF0733_11261 | -
protoporphyrinogen oxidase (anaerobic) | 3 Fumarate + ProtoporphyrinogenIX <-> 3 Succinate + Protoporphyrin | cytosol | 1.3.3.4 | - | -
GDP-mannose:GlcA-beta-(1->2)-D-Man-alpha-(1->3)-D-Glc-beta-(1->4)-D-Glc-alpha-1-diphospho-ditrans,octacis-undecaprenol 4-beta-mannosyltransferase | GDP-mannose + D-GlcA-beta-(1->2)-D-Man-alpha-(1->3)-D-Glc-beta-(1->4)-D-Glc-alpha-1-diphospho-ditrans,octacis-undecaprenol <-> D-Man-beta-(1,4)- GlcA-beta-(1,2)-D-Man-alpha-(1,3)-D-Glc-beta-(1,4)-Glc-alpha-1-diphosphoundecaprenol + GDP | cytosol | 2.4.1.251 | arh:AHiyo8_65360 | -
Os03g0599800 protein | UDP-L-arabinofuranose <-> UDP-L-arabinose | cytosol | 5.4.99.30 | rdn:HMPREF0733_10049 | -
2-dehydro-L-idonate:NADP+ 5-oxidoreductase | 2-Dehydro-D-galactonate + NADP <-> 2,5-diketo-D-gluconate + NADPH + H+ | cytosol | 1.1.1.274 | rdn:HMPREF0733_11338 or rdn:HMPREF0733_10085 | -
Methanol Hydrogen Peroxide Oxidoreductase | Methanol + H2O2 -> 2 H2O + Formaldehyde | cytosol | 1.11.1.21, 1.11.1.6, 1.11.1.7 | rsa:RSal33209_0845 or rdn:HMPREF0733_10397 | -
Dihydrolipoamide Dehydrogenase | Dihydrolipoamide + NAD <-> NADH + H+ + Lipoamide | cytosol | 1.8.1.4 | cthm:CFE_2278 or mac:MA_1652 or rdn:HMPREF0733_10005 | -
3-Methyl-2-Oxobutanoate:Lipoamide Oxidoreductase(Decarboxylating And Acceptor-2-Methylpropanoylating) | 3-Methyl-2-oxobutanoate + Lipoamide + H+ -> S-(2-Methylpropionyl)-dihydrolipoamide + CO2 | cytosol | 1.2.4.4 | vbl:L21SP4_02476 or sta:STHERM_c19760 | -
2-oxoisovalerate dehydrogenase, putative / 3-methyl-2-oxobutanoate dehydrogenase, putative / branched-chain alpha-keto acid dehydrogenase E1 alpha subunit, putative | 2-Oxo-3-methylvalerate + H+ + Lipoamide <-> S-(2-Methylbutanoyl)-dihydrolipoamide + CO2 | cytosol | 1.2.4.4 | vbl:L21SP4_02476 or sta:STHERM_c19760 | -
PYRUVATEDECARB-RXN | Pyruvate + H+ + Lipoamide -> S-Acetyldihydrolipoamide + CO2 | cytosol | 1.2.4.1 | rdn:HMPREF0733_10624 or rdn:HMPREF0733_10605 or rdn:HMPREF0733_12159 or rdn:HMPREF0733_10625 or rdn:HMPREF0733_10604 | -
Fructokinase | ATP + D-Fructose <-> ADP + H+ + D-fructose-6-phosphate | cytosol | 2.7.1.1, 2.7.1.4 | rdn:HMPREF0733_10821 | -
Acylphosphatase | H2O + 1,3-Bisphospho-D-glycerate -> Phosphate + H+ + 3-Phosphoglycerate | cytosol | 3.6.1.7 | rdn:HMPREF0733_11146 | -
Malate Oxidase | O2 + L-Malate -> H2O2 + Oxaloacetate | cytosol | 1.1.3.3 | rdn:HMPREF0733_12206 | -
Glucose 6-Phosphate Dehydrogenase (G6P-A) | NADP + 6-O-phosphonato-alpha-D-glucopyranose <-> NADPH + H+ + 6-phospho-D-glucono-1-5-lactone | cytosol | 1.1.1.49 | rdn:HMPREF0733_11884 | -
Protein N6 Octanoyl Lysine Sulfur Sulfurtransferase | 2 S + S-Adenosyl-L-methionine + Protein N6-(octanoyl)lysine <-> Protein N6-(lipoyl)lysine + L-Methionine + H+ + 5'-Deoxyadenosine | cytosol | - | rdn:HMPREF0733_10010 | -
Dolichyl-phosphate-D-mannose:protein O-D-mannosyltransferase | Protein serine + Dolichyl phosphate D-mannose <-> O-D-Mannosylprotein + H+ + Dolichyl phosphate | cytosol | 2.4.1.109 | rdn:HMPREF0733_11402 | -
(S)-2-Acetolactate pyruvate-lyase (carboxylating) | Pyruvate + 2-Hydroxyethyl-ThPP <-> TPP + (2S)-2-hydroxy-2-methyl-3-oxobutanoate | cytosol | 2.2.1.6 | rdn:HMPREF0733_12200 or rdn:HMPREF0733_12199 | -
(S)-2-Aceto-2-hydroxybutanoate pyruvate-lyase (carboxylating) | 2-Oxobutyrate + 2-Hydroxyethyl-ThPP <-> TPP + 2-Aceto-2-hydroxybutanoate | cytosol | 2.2.1.6 | rdn:HMPREF0733_12200 or rdn:HMPREF0733_12199 | -
2-Acetolactate pyruvate-lyase (carboxylating) | Pyruvate + 2-Hydroxyethyl-ThPP <-> TPP + ALCTT | cytosol | 2.2.1.6 | rdn:HMPREF0733_12200 or rdn:HMPREF0733_12199 | -
R05617_c | 14 Farnesylfarnesylgeraniol + 37 1-4-Dihydroxy-2-naphthoate <-> 27 CO2 + 14 PPi + 135 H+ + 47 2dmmq7 | cytosol | - | rdn:HMPREF0733_10424 | -
ATP:N-acetyl-D-glucosamine 1-phosphotransferase | N-Acetyl-beta-D-glucosamine + ATP <-> 2-acetamido-2-deoxy-1-O-phosphonato-alpha-D-glucopyranose + ADP + H+ | cytosol | 2.7.1.162 | mro:MROS_1678 | -
UDP-glucose:ditrans,octacis-undecaprenyl-phosphate glucose phosphotransferase | (2Z,6Z,10Z,14Z,18Z,22Z,26Z,30Z,34E,38E)-3,7,11,15,19,23,27,31,35,39,43-undecamethyltetratetraconta-2,6,10,14,18,22,26,30,34,38,42-undecaen-1-yl phosphate + UDP-glucose <-> alpha-D-Glucopyranosyl-diphospho-ditrans,octacis-undecaprenol + UMP | cytosol | 2.7.8.31 | hni:W911_04430 | -
tRNA-guanine:queuine tRNA-ribosyltransferase | Base Q + tRNA guanine <-> tRNA queuine + Guanine | cytosol | 2.4.2.29 | rdn:HMPREF0733_11234 | -
biotin carboxylase | ATP + H2CO3 + Holo-[carboxylase] <-> Carboxybiotin-carboxyl-carrier protein + ADP + Phosphate + H+ | cytosol | 6.3.4.14 | rdn:HMPREF0733_11485 | -
glutathione-disulfide reductase | NADH + H+ + Oxidized glutathione <-> NAD + 2 GSH | cytosol | 1.8.1.7 | llm:llmg_2331 | -
palmitoyl-UDP-glucosyltransferase (monoglucosyl) | 1,2-Diacyl-sn-glycerol dihexadecanoyl + UDP-glucose <-> Monoglucosyl-1,2 dipalmitoylglycerol + UDP | cytosol | - | - | -
palmitoyl-UDP-glucosyltransferase (diglucosyl) | UDP-glucose + Monoglucosyl-1,2 dipalmitoylglycerol <-> UDP + Diglucosyl-1,2 dipalmitoylglycerol | cytosol | - | - | -
Hydrogen selenide:NADP+ oxidoreductase | 3 H2O + 3 NADPH + Selenide <-> 3 NADP + 10 H+ + Selenite | cytosol | 1.8.1.2 | - | -
rxn40643_c | 2 L-Arginine + 3 Reduced-flavodoxins + 4 O2 + 4 H+ <-> 3 Oxidized-flavodoxins + 4 H2O + 2 Citrulline + 2 NO | cytosol | 1.14.14.47 | - | -
B-Ketoacyl Synthetase (Palmitate, N-C16:0) | 14 NADPH + Acetyl-CoA + 20 H+ + 7 Malonyl-CoA -> 6 H2O + 14 NADP + 8 CoA + 7 CO2 + Palmitate | cytosol | - | - | -
Cofactor Pool | 0.005 Ca2+ + 0.005 K+ + 0.005 BIOT + 0.005 PAN + 0.005 Pyridoxol + 0.005 Folate + 0.005 Nicotinamide + 0.005 ABEE + 0.005 Riboflavin + 0.005 Thiamin + 0.005 Co2+ + 0.005 Mn2+ + 0.005 Mg + 0.005 Na+ + 0.005 Fe2+ + 0.005 Cl- + 0.005 Acetyl-CoA + 0.0005 CoA + 0.0005 FAD + 0.005 NAD + 0.005 NADH + 0.005 NADP + 0.005 NADPH + 0.005 ATP + 0.005 ADP + 0.5 Phosphate + 0.005 PPi + 0.005 GTP + 0.005 GDP -> Cofactor Pool | cytosol | - | - | -
DNA replication | dATP + 0.5 dCTP + TTP + 0.5 dGTP + 4 ATP + H2O -> DNA replication + 4 ADP + 4 Phosphate + PPi | cytosol | - | - | -
Fatty acid oxidation (octadecanoate) | 8 NADH + PPi + AMP + 9 Acetyl-CoA + 9 H+ + 8 FADH2 -> ocdca + 8 H2O + ATP + 8 NAD + 9 CoA + 8 FAD | cytosol | - | - | -
diacylglycerol kinase (n-C14:0) | 1,2-Diacyl-sn-glycerol ditetradecanoyl + ATP <-> 1,2-ditetradecanoyl-sn-glycerol 3-phosphate + ADP | cytosol | 2.7.1.107 | - | -
CDP-diacylglycerol synthetase (n-C14:0) | CTP + 1,2-ditetradecanoyl-sn-glycerol 3-phosphate <-> PPi + H+ + CDP-1,2-ditetradecanoylglycerol | cytosol | 2.7.7.41 | - | -
myristoyl-UDP-glucosyltransferase (monoglucosyl) | UDP-glucose + 1,2-Diacyl-sn-glycerol ditetradecanoyl <-> UDP + Monoglucosyl-1,2 dimyristoylglycerol | cytosol | - | - | -
myristoyl-UDP-glucosyltransferase (diglucosyl) | Monoglucosyl-1,2 dimyristoylglycerol + UDP-glucose <-> Diglucosyl-1,2 dimyristoylglycerol + UDP | cytosol | - | - | -
b-ketoacyl synthetase (n-C14:0) | 12 NADPH + Acetyl-CoA + 17 H+ + 6 Malonyl-CoA -> Myristic acid + 5 H2O + 12 NADP + 7 CoA + 6 CO2 | cytosol | - | - | -
RNA transcription | 0.5 CTP + 0.5 UTP + 2 ATP + 0.5 GTP + H2O -> RNA transcription + 2 ADP + 2 Phosphate + PPi | cytosol | - | - | -
Sodium Pump | H2O [extracellular] + ATP [cytosol] + 2 K+ [extracellular] + 3 Na+ [extracellular] <-> ADP [cytosol] + Phosphate [cytosol] + H+ [cytosol] + 2 K+ [cytosol] + 3 Na+ [cytosol] | several | 3.6.3.9, 7.2.2.l | - | -
L-Aspartate:ammonia ligase (ADP-forming) | ATP + NH3 + L-Aspartate -> L-Asparagine + ADP + Phosphate + H+ | cytosol | 6.3.1.4 | - | -
diacylglycerol kinase (n-C16:0) | ATP + 1,2-Diacyl-sn-glycerol dihexadecanoyl <-> ADP + 1,2-dihexadecanoyl-sn-glycerol 3-phosphate | cytosol | 2.7.1.107 | - | -
CDP-diacylglycerol synthetase (n-C16:0) | 1,2-dihexadecanoyl-sn-glycerol 3-phosphate + CTP <-> PPi + H+ + CDP-1,2-dihexadecanoylglycerol | cytosol | 2.7.7.41 | - | -
rxn41598_c | 40 H2O + 40 ATP + N2 + 12 Reduced-ferredoxins <-> 40 ADP + 40 Phosphate + 2 NH3 + 26 H+ + 3 H2 + 12 Oxidized-ferredoxins | cytosol | 1.18.6.2 | - | -
hydrogen:NAD+, ferredoxin oxidoreductase | NAD + 2 Oxidizedferredoxin + 2 H2 <-> NADH + 3 H+ + 2 Reducedferredoxin | cytosol | 1.12.1.4 | - | -
E 4 Hydroxy 3 Methylbut 2 En 1 Yl Diphosphate Oxidized Ferredoxin Oxidoreductase Hydrating | 10 H+ + 5 2-C-methyl-D-erythritol2-4-cyclodiphosphate + 2 Reducedferredoxin <-> 5 H2O + 5 1-Hydroxy-2-methyl-2-butenyl 4-diphosphate + 2 Oxidizedferredoxin | cytosol | - | - | -
Nitrite:(acceptor) oxidoreductase | Nitrite + 2 Cytochrome c3+ + H2O <-> 2 Cytochrome c2+ + Nitrate + 3 H+ | cytosol | 1.7.99.4 | mtu:Rv1736c or rdn:HMPREF0733_10321 or rdn:HMPREF0733_10323 or rdn:HMPREF0733_10324 | -
Cytochrome C Oxidase | O2 + 4 H+ + 4 Cytochrome c2+ <-> 2 H2O + 4 Cytochrome c3+ | cytosol | 1.7.2.1, 1.9.3.1 | pspi:PS2015_32 or rdn:HMPREF0733_11930 or rdn:HMPREF0733_11924 or rdn:HMPREF0733_11925 or cqf:GBG65_17490 | -

Genes: vbl:L21SP4_02476, sta:STHERM_c19760, rdn:HMPREF0733_12043, pmob:HG718_01310, lagg:B0E33_03325, brc:BCCGELA001_32535, brk:CWS35_01960, nio:NITINOP_1277, erf:FIU90_05980, rdn:HMPREF0733_10134, cai:Caci_0994, rdn:HMPREF0733_11714, ccro:CMC5_056710, dal:Dalk_2742, kst:KSMBR1_2007, rdn:HMPREF0733_10121, rdn:HMPREF0733_10624, rdn:HMPREF0733_10605, rdn:HMPREF0733_12159, rdn:HMPREF0733_10625, rdn:HMPREF0733_10604, lfu:HR49_11570, blo:BL1090, reh:H16_B1699, efq:DR75_2149, std:SPPN_10495, bko:CKF48_14620, grc:GI584_08800, micg:GJV80_20440, mpro:BJP34_26000, rdn:HMPREF0733_10347, jeh:EJN90_06415, tphg:FUT81_10530, mtu:Rv1736c, rdn:HMPREF0733_10321, rdn:HMPREF0733_10323, rdn:HMPREF0733_10324, pbh:AAW51_0027, abf:AMK58_16050, azt:TSH58p_28455, scl:sce1764, acp:A2cp1_0458, mmet:MCMEM_0128, mxa:MXAN_3735, rdn:HMPREF0733_11439, htu:Htur_2338, bcz:BCE33L3128, rdn:HMPREF0733_11633, dgi:Desgi_2643, fki:FK004_05220, meth:MBMB1_1731, sphq:BWQ93_19040, mka:MK1037, rdn:HMPREF0733_11983, fal:FRAAL1289, pspi:PS2015_32, rdn:HMPREF0733_11930, rdn:HMPREF0733_11924, rdn:HMPREF0733_11925, cqf:GBG65_17490, chj:NCTC10426_01937, bcv:Bcav_2396, rhj:HZY79_12550, bcv:Bcav_0242, bfa:Bfae_09350, rdn:HMPREF0733_10070, rdn:HMPREF0733_11133, rdn:HMPREF0733_12156, cms:CMS2340, rdn:HMPREF0733_11516, rdn:HMPREF0733_10640, arh:AHiyo8_65360, rdn:HMPREF0733_10049, rdn:HMPREF0733_11338, rdn:HMPREF0733_10085, rsa:RSal33209_0845, rdn:HMPREF0733_10397, cthm:CFE_2278, mac:MA_1652, rdn:HMPREF0733_10005, rdn:HMPREF0733_10821, rdn:HMPREF0733_11146, rdn:HMPREF0733_12206, rdn:HMPREF0733_11884, lagg:B0E33_10030, fbt:D770_25305, rdn:HMPREF0733_10010, rdn:HMPREF0733_11402, rdn:HMPREF0733_12200, rdn:HMPREF0733_12199, rdn:HMPREF0733_10424, rdn:HMPREF0733_11261, mro:MROS_1678, hni:W911_04430, rdn:HMPREF0733_11234, rdn:HMPREF0733_11485, llm:llmg_2331